Reactions with no subsystem in Escherichia coli str. K-12 substr. MG1655 (part 72 of 92)
Subsystem of iML1515_TRBA (SchubertP/DeleteriousGenes), a genome-scale metabolic model of Escherichia coli str. K-12 substr. MG1655. It holds 7191 reactions and 153 genes.

reaction | equation | compartment | EC | gene rule | PMID
production reaction for b3058 (µmol) | 0.001 N-Formylmethionyl-tRNA + 0.245 GTP + 0.369 H2O + 0.015 L-Alanyl-tRNA(Ala) + 0.001 L-Cysteinyl-tRNA(Cys) + 0.008 L-Aspartyl-tRNA(Asp) + 0.012 L-Glutamyl-tRNA(Glu) + 0.004 L-Phenylalanyl-tRNA(Phe) + 0.005 Glycyl-tRNA(Gly) + 0.001 L-Histidyl-tRNA(His) + 0.01 L-Isoleucyl-tRNA(Ile) + 0.006 L-Lysine-tRNA (Lys) + 0.009 L-Leucyl-tRNA(Leu) + 0.002 L-Methionyl-tRNA (Met) + 0.007 L-Asparaginyl-tRNA(Asn) + 0.002 L-Prolyl-tRNA(Pro) + 0.003 L-Glutaminyl-tRNA(Gln) + 0.007 L-Arginyl-tRNA(Arg) + 0.006 L-Seryl-tRNA(Ser) + 0.004 L-Threonyl-tRNA(Thr) + 0.015 L-Valyl-tRNA(Val) + 0.003 L-Tryptophanyl-tRNA(Trp) + 0.002 L-Tyrosyl-tRNA(Tyr) + 0.122 ATP → 0.003 TRNA(Met) + 0.001 L-Methionine + 0.001 Formate + 0.245 GDP + 0.367 Phosphate + 0.49 H+ + 0.015 TRNA(Ala) + 0.001 TRNA(Cys) + 0.008 TRNA(Asp) + 0.012 TRNA (Glu) + 0.004 TRNA(Phe) + 0.005 TRNA(Gly) + 0.001 TRNA(His) + 0.01 TRNA(Ile) + 0.006 TRNA(Lys) + 0.009 TRNA(Leu) + 0.007 TRNA Asn C10H17O10PR2 + 0.002 TRNA(Pro) + 0.003 TRNA(Gln) + 0.007 TRNA(Arg) + 0.006 TRNA(Ser) + 0.004 TRNA(Thr) + 0.015 TRNA(Val) + 0.003 TRNA(Trp) + 0.002 TRNA(Tyr) + 0.122 capacity pm_translation + 0.122 ADP + 0.0122 capacity pm_folding + macromolecule b3058 (P0AC16) | cytosol | - | - | -
production reaction for b3059 (µmol) | 0.001 N-Formylmethionyl-tRNA + 0.411 GTP + 0.618 H2O + 0.02 L-Alanyl-tRNA(Ala) + 0.005 L-Cysteinyl-tRNA(Cys) + 0.005 L-Aspartyl-tRNA(Asp) + 0.004 L-Glutamyl-tRNA(Glu) + 0.011 L-Phenylalanyl-tRNA(Phe) + 0.024 Glycyl-tRNA(Gly) + 0.003 L-Histidyl-tRNA(His) + 0.017 L-Isoleucyl-tRNA(Ile) + 0.01 L-Lysine-tRNA (Lys) + 0.025 L-Leucyl-tRNA(Leu) + 0.005 L-Methionyl-tRNA (Met) + 0.003 L-Asparaginyl-tRNA(Asn) + 0.012 L-Prolyl-tRNA(Pro) + 0.003 L-Glutaminyl-tRNA(Gln) + 0.009 L-Arginyl-tRNA(Arg) + 0.013 L-Seryl-tRNA(Ser) + 0.009 L-Threonyl-tRNA(Thr) + 0.014 L-Valyl-tRNA(Val) + 0.009 L-Tryptophanyl-tRNA(Trp) + 0.004 L-Tyrosyl-tRNA(Tyr) + 0.205 ATP → 0.006 TRNA(Met) + 0.001 L-Methionine + 0.001 Formate + 0.411 GDP + 0.616 Phosphate + 0.822 H+ + 0.02 TRNA(Ala) + 0.005 TRNA(Cys) + 0.005 TRNA(Asp) + 0.004 TRNA (Glu) + 0.011 TRNA(Phe) + 0.024 TRNA(Gly) + 0.003 TRNA(His) + 0.017 TRNA(Ile) + 0.01 TRNA(Lys) + 0.025 TRNA(Leu) + 0.003 TRNA Asn C10H17O10PR2 + 0.012 TRNA(Pro) + 0.003 TRNA(Gln) + 0.009 TRNA(Arg) + 0.013 TRNA(Ser) + 0.009 TRNA(Thr) + 0.014 TRNA(Val) + 0.009 TRNA(Trp) + 0.004 TRNA(Tyr) + 0.205 capacity pm_translation + 0.205 ADP + 0.0205 capacity pm_folding + macromolecule b3059 (P60782) | cytosol | - | - | -
production reaction for b3061 (µmol) | 0.001 N-Formylmethionyl-tRNA + 0.607 GTP + 0.912 H2O + 0.026 L-Alanyl-tRNA(Ala) + 0.004 L-Cysteinyl-tRNA(Cys) + 0.013 L-Aspartyl-tRNA(Asp) + 0.021 L-Glutamyl-tRNA(Glu) + 0.009 L-Phenylalanyl-tRNA(Phe) + 0.025 Glycyl-tRNA(Gly) + 0.008 L-Histidyl-tRNA(His) + 0.018 L-Isoleucyl-tRNA(Ile) + 0.015 L-Lysine-tRNA (Lys) + 0.026 L-Leucyl-tRNA(Leu) + 0.011 L-Methionyl-tRNA (Met) + 0.015 L-Asparaginyl-tRNA(Asn) + 0.015 L-Prolyl-tRNA(Pro) + 0.008 L-Glutaminyl-tRNA(Gln) + 0.014 L-Arginyl-tRNA(Arg) + 0.021 L-Seryl-tRNA(Ser) + 0.02 L-Threonyl-tRNA(Thr) + 0.028 L-Valyl-tRNA(Val) + 0.003 L-Tryptophanyl-tRNA(Trp) + 0.003 L-Tyrosyl-tRNA(Tyr) + 0.001 [2Fe-2S] iron-sulfur cluster + 0.303 ATP → 0.012 TRNA(Met) + 0.001 L-Methionine + 0.001 Formate + 0.607 GDP + 0.91 Phosphate + 1.214 H+ + 0.026 TRNA(Ala) + 0.004 TRNA(Cys) + 0.013 TRNA(Asp) + 0.021 TRNA (Glu) + 0.009 TRNA(Phe) + 0.025 TRNA(Gly) + 0.008 TRNA(His) + 0.018 TRNA(Ile) + 0.015 TRNA(Lys) + 0.026 TRNA(Leu) + 0.015 TRNA Asn C10H17O10PR2 + 0.015 TRNA(Pro) + 0.008 TRNA(Gln) + 0.014 TRNA(Arg) + 0.021 TRNA(Ser) + 0.02 TRNA(Thr) + 0.028 TRNA(Val) + 0.003 TRNA(Trp) + 0.003 TRNA(Tyr) + 0.303 capacity pm_translation + 0.303 ADP + 0.0303 capacity pm_folding + macromolecule b3061 (P05847) | cytosol | - | - | -
production reaction for b3062 (µmol) | 0.001 N-Formylmethionyl-tRNA + 0.403 GTP + 0.606 H2O + 0.01 L-Alanyl-tRNA(Ala) + 0.006 L-Cysteinyl-tRNA(Cys) + 0.008 L-Aspartyl-tRNA(Asp) + 0.021 L-Glutamyl-tRNA(Glu) + 0.007 L-Phenylalanyl-tRNA(Phe) + 0.016 Glycyl-tRNA(Gly) + 0.007 L-Histidyl-tRNA(His) + 0.017 L-Isoleucyl-tRNA(Ile) + 0.015 L-Lysine-tRNA (Lys) + 0.016 L-Leucyl-tRNA(Leu) + 0.006 L-Methionyl-tRNA (Met) + 0.005 L-Asparaginyl-tRNA(Asn) + 0.01 L-Prolyl-tRNA(Pro) + 0.004 L-Glutaminyl-tRNA(Gln) + 0.011 L-Arginyl-tRNA(Arg) + 0.005 L-Seryl-tRNA(Ser) + 0.012 L-Threonyl-tRNA(Thr) + 0.019 L-Valyl-tRNA(Val) + 0.003 L-Tryptophanyl-tRNA(Trp) + 0.003 L-Tyrosyl-tRNA(Tyr) + 0.201 ATP → 0.007 TRNA(Met) + 0.001 L-Methionine + 0.001 Formate + 0.403 GDP + 0.604 Phosphate + 0.806 H+ + 0.01 TRNA(Ala) + 0.006 TRNA(Cys) + 0.008 TRNA(Asp) + 0.021 TRNA (Glu) + 0.007 TRNA(Phe) + 0.016 TRNA(Gly) + 0.007 TRNA(His) + 0.017 TRNA(Ile) + 0.015 TRNA(Lys) + 0.016 TRNA(Leu) + 0.005 TRNA Asn C10H17O10PR2 + 0.01 TRNA(Pro) + 0.004 TRNA(Gln) + 0.011 TRNA(Arg) + 0.005 TRNA(Ser) + 0.012 TRNA(Thr) + 0.019 TRNA(Val) + 0.003 TRNA(Trp) + 0.003 TRNA(Tyr) + 0.201 capacity pm_translation + 0.201 ADP + 0.0201 capacity pm_folding + macromolecule b3062 (P0AC35) | cytosol | - | - | -
production reaction for b3063 (µmol) | 0.001 N-Formylmethionyl-tRNA [cytosol] + 0.975 GTP [cytosol] + 1.464 H2O [cytosol] + 0.052 L-Alanyl-tRNA(Ala) [cytosol] + 0.003 L-Cysteinyl-tRNA(Cys) [cytosol] + 0.009 L-Aspartyl-tRNA(Asp) [cytosol] + 0.01 L-Glutamyl-tRNA(Glu) [cytosol] + 0.024 L-Phenylalanyl-tRNA(Phe) [cytosol] + 0.041 Glycyl-tRNA(Gly) [cytosol] + 0.003 L-Histidyl-tRNA(His) [cytosol] + 0.04 L-Isoleucyl-tRNA(Ile) [cytosol] + 0.011 L-Lysine-tRNA (Lys) [cytosol] + 0.075 L-Leucyl-tRNA(Leu) [cytosol] + 0.022 L-Methionyl-tRNA (Met) [cytosol] + 0.01 L-Asparaginyl-tRNA(Asn) [cytosol] + 0.032 L-Prolyl-tRNA(Pro) [cytosol] + 0.006 L-Glutaminyl-tRNA(Gln) [cytosol] + 0.013 L-Arginyl-tRNA(Arg) [cytosol] + 0.038 L-Seryl-tRNA(Ser) [cytosol] + 0.022 L-Threonyl-tRNA(Thr) [cytosol] + 0.038 L-Valyl-tRNA(Val) [cytosol] + 0.018 L-Tryptophanyl-tRNA(Trp) [cytosol] + 0.02 L-Tyrosyl-tRNA(Tyr) [cytosol] + 0.487 ATP [cytosol] → 0.023 TRNA(Met) [cytosol] + 0.001 L-Methionine [cytosol] + 0.001 Formate [cytosol] + 0.975 GDP [cytosol] + 1.462 Phosphate [cytosol] + 1.95 H+ [cytosol] + 0.052 TRNA(Ala) [cytosol] + 0.003 TRNA(Cys) [cytosol] + 0.009 TRNA(Asp) [cytosol] + 0.01 TRNA (Glu) [cytosol] + 0.024 TRNA(Phe) [cytosol] + 0.041 TRNA(Gly) [cytosol] + 0.003 TRNA(His) [cytosol] + 0.04 TRNA(Ile) [cytosol] + 0.011 TRNA(Lys) [cytosol] + 0.075 TRNA(Leu) [cytosol] + 0.01 TRNA Asn C10H17O10PR2 [cytosol] + 0.032 TRNA(Pro) [cytosol] + 0.006 TRNA(Gln) [cytosol] + 0.013 TRNA(Arg) [cytosol] + 0.038 TRNA(Ser) [cytosol] + 0.022 TRNA(Thr) [cytosol] + 0.038 TRNA(Val) [cytosol] + 0.018 TRNA(Trp) [cytosol] + 0.02 TRNA(Tyr) [cytosol] + 0.487 capacity pm_translation [cytosol] + 0.487 ADP [cytosol] + 0.0487 capacity pm_folding [cytosol] + macromolecule b3063 (P39414) [inner membrane] | several | - | - | -
production reaction for b3065 (µmol) | 0.001 N-Formylmethionyl-tRNA + 0.143 GTP + 0.216 H2O + 0.009 L-Alanyl-tRNA(Ala) + 0.001 L-Cysteinyl-tRNA(Cys) + 0.001 L-Aspartyl-tRNA(Asp) + 0.008 L-Glutamyl-tRNA(Glu) + 0.003 L-Phenylalanyl-tRNA(Phe) + 0.001 Glycyl-tRNA(Gly) + 0.001 L-Histidyl-tRNA(His) + 0.001 L-Isoleucyl-tRNA(Ile) + 0.009 L-Lysine-tRNA (Lys) + 0.004 L-Leucyl-tRNA(Leu) + 0.001 L-Methionyl-tRNA (Met) + 0.002 L-Asparaginyl-tRNA(Asn) + 0.003 L-Prolyl-tRNA(Pro) + 0.014 L-Arginyl-tRNA(Arg) + 0.002 L-Seryl-tRNA(Ser) + 0.003 L-Threonyl-tRNA(Thr) + 0.006 L-Valyl-tRNA(Val) + 0.002 L-Tyrosyl-tRNA(Tyr) + 0.071 ATP → 0.002 TRNA(Met) + 0.001 L-Methionine + 0.001 Formate + 0.143 GDP + 0.214 Phosphate + 0.286 H+ + 0.009 TRNA(Ala) + 0.001 TRNA(Cys) + 0.001 TRNA(Asp) + 0.008 TRNA (Glu) + 0.003 TRNA(Phe) + 0.001 TRNA(Gly) + 0.001 TRNA(His) + 0.001 TRNA(Ile) + 0.009 TRNA(Lys) + 0.004 TRNA(Leu) + 0.002 TRNA Asn C10H17O10PR2 + 0.003 TRNA(Pro) + 0.014 TRNA(Arg) + 0.002 TRNA(Ser) + 0.003 TRNA(Thr) + 0.006 TRNA(Val) + 0.002 TRNA(Tyr) + 0.071 capacity pm_translation + 0.071 ADP + 0.0071 capacity pm_folding + macromolecule b3065 (P68679) | cytosol | - | - | -
production reaction for b3067 (µmol) | 0.001 N-Formylmethionyl-tRNA + 1.227 GTP + 1.842 H2O + 0.049 L-Alanyl-tRNA(Ala) + 0.003 L-Cysteinyl-tRNA(Cys) + 0.054 L-Aspartyl-tRNA(Asp) + 0.071 L-Glutamyl-tRNA(Glu) + 0.015 L-Phenylalanyl-tRNA(Phe) + 0.024 Glycyl-tRNA(Gly) + 0.009 L-Histidyl-tRNA(His) + 0.043 L-Isoleucyl-tRNA(Ile) + 0.034 L-Lysine-tRNA (Lys) + 0.054 L-Leucyl-tRNA(Leu) + 0.025 L-Methionyl-tRNA (Met) + 0.019 L-Asparaginyl-tRNA(Asn) + 0.019 L-Prolyl-tRNA(Pro) + 0.03 L-Glutaminyl-tRNA(Gln) + 0.046 L-Arginyl-tRNA(Arg) + 0.029 L-Seryl-tRNA(Ser) + 0.038 L-Threonyl-tRNA(Thr) + 0.034 L-Valyl-tRNA(Val) + 0.004 L-Tryptophanyl-tRNA(Trp) + 0.013 L-Tyrosyl-tRNA(Tyr) + 0.613 ATP → 0.026 TRNA(Met) + 0.001 L-Methionine + 0.001 Formate + 1.227 GDP + 1.84 Phosphate + 2.454 H+ + 0.049 TRNA(Ala) + 0.003 TRNA(Cys) + 0.054 TRNA(Asp) + 0.071 TRNA (Glu) + 0.015 TRNA(Phe) + 0.024 TRNA(Gly) + 0.009 TRNA(His) + 0.043 TRNA(Ile) + 0.034 TRNA(Lys) + 0.054 TRNA(Leu) + 0.019 TRNA Asn C10H17O10PR2 + 0.019 TRNA(Pro) + 0.03 TRNA(Gln) + 0.046 TRNA(Arg) + 0.029 TRNA(Ser) + 0.038 TRNA(Thr) + 0.034 TRNA(Val) + 0.004 TRNA(Trp) + 0.013 TRNA(Tyr) + 0.613 capacity pm_translation + 0.613 ADP + 0.0613 capacity pm_folding + macromolecule b3067 (P00579) | cytosol | - | - | -
production reaction for b3070 (µmol) | 0.001 N-Formylmethionyl-tRNA + 0.509 GTP + 0.765 H2O + 0.024 L-Alanyl-tRNA(Ala) + 0.002 L-Cysteinyl-tRNA(Cys) + 0.02 L-Aspartyl-tRNA(Asp) + 0.016 L-Glutamyl-tRNA(Glu) + 0.012 L-Phenylalanyl-tRNA(Phe) + 0.017 Glycyl-tRNA(Gly) + 0.007 L-Histidyl-tRNA(His) + 0.009 L-Isoleucyl-tRNA(Ile) + 0.007 L-Lysine-tRNA (Lys) + 0.022 L-Leucyl-tRNA(Leu) + 0.004 L-Methionyl-tRNA (Met) + 0.006 L-Asparaginyl-tRNA(Asn) + 0.018 L-Prolyl-tRNA(Pro) + 0.013 L-Glutaminyl-tRNA(Gln) + 0.022 L-Arginyl-tRNA(Arg) + 0.011 L-Seryl-tRNA(Ser) + 0.009 L-Threonyl-tRNA(Thr) + 0.02 L-Valyl-tRNA(Val) + 0.005 L-Tryptophanyl-tRNA(Trp) + 0.01 L-Tyrosyl-tRNA(Tyr) + 0.254 ATP → 0.005 TRNA(Met) + 0.001 L-Methionine + 0.001 Formate + 0.509 GDP + 0.763 Phosphate + 1.018 H+ + 0.024 TRNA(Ala) + 0.002 TRNA(Cys) + 0.02 TRNA(Asp) + 0.016 TRNA (Glu) + 0.012 TRNA(Phe) + 0.017 TRNA(Gly) + 0.007 TRNA(His) + 0.009 TRNA(Ile) + 0.007 TRNA(Lys) + 0.022 TRNA(Leu) + 0.006 TRNA Asn C10H17O10PR2 + 0.018 TRNA(Pro) + 0.013 TRNA(Gln) + 0.022 TRNA(Arg) + 0.011 TRNA(Ser) + 0.009 TRNA(Thr) + 0.02 TRNA(Val) + 0.005 TRNA(Trp) + 0.01 TRNA(Tyr) + 0.254 capacity pm_translation + 0.254 ADP + 0.0254 capacity pm_folding + macromolecule b3070 (Q46871) | cytosol | - | - | -
production reaction for b3073 (µmol) | 0.001 N-Formylmethionyl-tRNA + 0.919 GTP + 1.38 H2O + 0.054 L-Alanyl-tRNA(Ala) + 0.009 L-Cysteinyl-tRNA(Cys) + 0.015 L-Aspartyl-tRNA(Asp) + 0.034 L-Glutamyl-tRNA(Glu) + 0.024 L-Phenylalanyl-tRNA(Phe) + 0.039 Glycyl-tRNA(Gly) + 0.009 L-Histidyl-tRNA(His) + 0.02 L-Isoleucyl-tRNA(Ile) + 0.024 L-Lysine-tRNA (Lys) + 0.053 L-Leucyl-tRNA(Leu) + 0.014 L-Methionyl-tRNA (Met) + 0.02 L-Asparaginyl-tRNA(Asn) + 0.023 L-Prolyl-tRNA(Pro) + 0.018 L-Glutaminyl-tRNA(Gln) + 0.02 L-Arginyl-tRNA(Arg) + 0.019 L-Seryl-tRNA(Ser) + 0.026 L-Threonyl-tRNA(Thr) + 0.029 L-Valyl-tRNA(Val) + 0.001 L-Tryptophanyl-tRNA(Trp) + 0.008 L-Tyrosyl-tRNA(Tyr) + 0.001 Pyridoxal 5'-phosphate + 0.459 ATP → 0.015 TRNA(Met) + 0.001 L-Methionine + 0.001 Formate + 0.919 GDP + 1.378 Phosphate + 1.838 H+ + 0.054 TRNA(Ala) + 0.009 TRNA(Cys) + 0.015 TRNA(Asp) + 0.034 TRNA (Glu) + 0.024 TRNA(Phe) + 0.039 TRNA(Gly) + 0.009 TRNA(His) + 0.02 TRNA(Ile) + 0.024 TRNA(Lys) + 0.053 TRNA(Leu) + 0.02 TRNA Asn C10H17O10PR2 + 0.023 TRNA(Pro) + 0.018 TRNA(Gln) + 0.02 TRNA(Arg) + 0.019 TRNA(Ser) + 0.026 TRNA(Thr) + 0.029 TRNA(Val) + 0.001 TRNA(Trp) + 0.008 TRNA(Tyr) + 0.459 capacity pm_translation + 0.459 ADP + 0.0459 capacity pm_folding + macromolecule b3073 (P42588) | cytosol | - | - | -
production reaction for b3089 (µmol) | 0.001 N-Formylmethionyl-tRNA [cytosol] + 0.829 GTP [cytosol] + 1.245 H2O [cytosol] + 0.049 L-Alanyl-tRNA(Ala) [cytosol] + 0.008 L-Cysteinyl-tRNA(Cys) [cytosol] + 0.011 L-Aspartyl-tRNA(Asp) [cytosol] + 0.007 L-Glutamyl-tRNA(Glu) [cytosol] + 0.018 L-Phenylalanyl-tRNA(Phe) [cytosol] + 0.033 Glycyl-tRNA(Gly) [cytosol] + 0.005 L-Histidyl-tRNA(His) [cytosol] + 0.028 L-Isoleucyl-tRNA(Ile) [cytosol] + 0.009 L-Lysine-tRNA (Lys) [cytosol] + 0.066 L-Leucyl-tRNA(Leu) [cytosol] + 0.013 L-Methionyl-tRNA (Met) [cytosol] + 0.02 L-Asparaginyl-tRNA(Asn) [cytosol] + 0.017 L-Prolyl-tRNA(Pro) [cytosol] + 0.008 L-Glutaminyl-tRNA(Gln) [cytosol] + 0.014 L-Arginyl-tRNA(Arg) [cytosol] + 0.032 L-Seryl-tRNA(Ser) [cytosol] + 0.024 L-Threonyl-tRNA(Thr) [cytosol] + 0.042 L-Valyl-tRNA(Val) [cytosol] + 0.005 L-Tryptophanyl-tRNA(Trp) [cytosol] + 0.005 L-Tyrosyl-tRNA(Tyr) [cytosol] + 0.414 ATP [cytosol] → 0.014 TRNA(Met) [cytosol] + 0.001 L-Methionine [cytosol] + 0.001 Formate [cytosol] + 0.829 GDP [cytosol] + 1.243 Phosphate [cytosol] + 1.658 H+ [cytosol] + 0.049 TRNA(Ala) [cytosol] + 0.008 TRNA(Cys) [cytosol] + 0.011 TRNA(Asp) [cytosol] + 0.007 TRNA (Glu) [cytosol] + 0.018 TRNA(Phe) [cytosol] + 0.033 TRNA(Gly) [cytosol] + 0.005 TRNA(His) [cytosol] + 0.028 TRNA(Ile) [cytosol] + 0.009 TRNA(Lys) [cytosol] + 0.066 TRNA(Leu) [cytosol] + 0.02 TRNA Asn C10H17O10PR2 [cytosol] + 0.017 TRNA(Pro) [cytosol] + 0.008 TRNA(Gln) [cytosol] + 0.014 TRNA(Arg) [cytosol] + 0.032 TRNA(Ser) [cytosol] + 0.024 TRNA(Thr) [cytosol] + 0.042 TRNA(Val) [cytosol] + 0.005 TRNA(Trp) [cytosol] + 0.005 TRNA(Tyr) [cytosol] + 0.414 capacity pm_translation [cytosol] + 0.414 ADP [cytosol] + 0.0414 capacity pm_folding [cytosol] + macromolecule b3089 (P0AGE4) [inner membrane] | several | - | - | -
production reaction for b3092 (µmol) | 0.001 N-Formylmethionyl-tRNA + 0.941 GTP + 1.413 H2O + 0.039 L-Alanyl-tRNA(Ala) + 0.007 L-Cysteinyl-tRNA(Cys) + 0.035 L-Aspartyl-tRNA(Asp) + 0.032 L-Glutamyl-tRNA(Glu) + 0.026 L-Phenylalanyl-tRNA(Phe) + 0.03 Glycyl-tRNA(Gly) + 0.015 L-Histidyl-tRNA(His) + 0.022 L-Isoleucyl-tRNA(Ile) + 0.021 L-Lysine-tRNA (Lys) + 0.049 L-Leucyl-tRNA(Leu) + 0.017 L-Methionyl-tRNA (Met) + 0.025 L-Asparaginyl-tRNA(Asn) + 0.017 L-Prolyl-tRNA(Pro) + 0.02 L-Glutaminyl-tRNA(Gln) + 0.03 L-Arginyl-tRNA(Arg) + 0.019 L-Seryl-tRNA(Ser) + 0.024 L-Threonyl-tRNA(Thr) + 0.018 L-Valyl-tRNA(Val) + 0.01 L-Tryptophanyl-tRNA(Trp) + 0.014 L-Tyrosyl-tRNA(Tyr) + 0.47 ATP → 0.018 TRNA(Met) + 0.001 L-Methionine + 0.001 Formate + 0.941 GDP + 1.411 Phosphate + 1.882 H+ + 0.039 TRNA(Ala) + 0.007 TRNA(Cys) + 0.035 TRNA(Asp) + 0.032 TRNA (Glu) + 0.026 TRNA(Phe) + 0.03 TRNA(Gly) + 0.015 TRNA(His) + 0.022 TRNA(Ile) + 0.021 TRNA(Lys) + 0.049 TRNA(Leu) + 0.025 TRNA Asn C10H17O10PR2 + 0.017 TRNA(Pro) + 0.02 TRNA(Gln) + 0.03 TRNA(Arg) + 0.019 TRNA(Ser) + 0.024 TRNA(Thr) + 0.018 TRNA(Val) + 0.01 TRNA(Trp) + 0.014 TRNA(Tyr) + 0.47 capacity pm_translation + 0.47 ADP + 0.047 capacity pm_folding + macromolecule b3092 (P0A8G3) | cytosol | - | - | -
production reaction for b3093 (µmol) | 0.001 N-Formylmethionyl-tRNA [cytosol] + 0.865 GTP [cytosol] + 3.027 H2O [cytosol] + 0.061 L-Alanyl-tRNA(Ala) [cytosol] + 0.003 L-Cysteinyl-tRNA(Cys) [cytosol] + 0.009 L-Aspartyl-tRNA(Asp) [cytosol] + 0.013 L-Glutamyl-tRNA(Glu) [cytosol] + 0.024 L-Phenylalanyl-tRNA(Phe) [cytosol] + 0.039 Glycyl-tRNA(Gly) [cytosol] + 0.007 L-Histidyl-tRNA(His) [cytosol] + 0.031 L-Isoleucyl-tRNA(Ile) [cytosol] + 0.013 L-Lysine-tRNA (Lys) [cytosol] + 0.047 L-Leucyl-tRNA(Leu) [cytosol] + 0.02 L-Methionyl-tRNA (Met) [cytosol] + 0.013 L-Asparaginyl-tRNA(Asn) [cytosol] + 0.019 L-Prolyl-tRNA(Pro) [cytosol] + 0.015 L-Glutaminyl-tRNA(Gln) [cytosol] + 0.013 L-Arginyl-tRNA(Arg) [cytosol] + 0.021 L-Seryl-tRNA(Ser) [cytosol] + 0.021 L-Threonyl-tRNA(Thr) [cytosol] + 0.034 L-Valyl-tRNA(Val) [cytosol] + 0.015 L-Tryptophanyl-tRNA(Trp) [cytosol] + 0.014 L-Tyrosyl-tRNA(Tyr) [cytosol] + 2.16 ATP [cytosol] → 0.021 TRNA(Met) [cytosol] + 0.001 L-Methionine [cytosol] + 0.001 Formate [cytosol] + 0.865 GDP [cytosol] + 3.025 Phosphate [cytosol] + 3.458 H+ [cytosol] + 0.061 TRNA(Ala) [cytosol] + 0.003 TRNA(Cys) [cytosol] + 0.009 TRNA(Asp) [cytosol] + 0.013 TRNA (Glu) [cytosol] + 0.024 TRNA(Phe) [cytosol] + 0.039 TRNA(Gly) [cytosol] + 0.007 TRNA(His) [cytosol] + 0.031 TRNA(Ile) [cytosol] + 0.013 TRNA(Lys) [cytosol] + 0.047 TRNA(Leu) [cytosol] + 0.013 TRNA Asn C10H17O10PR2 [cytosol] + 0.019 TRNA(Pro) [cytosol] + 0.015 TRNA(Gln) [cytosol] + 0.013 TRNA(Arg) [cytosol] + 0.021 TRNA(Ser) [cytosol] + 0.021 TRNA(Thr) [cytosol] + 0.034 TRNA(Val) [cytosol] + 0.015 TRNA(Trp) [cytosol] + 0.014 TRNA(Tyr) [cytosol] + 0.432 capacity pm_translation [cytosol] + 2.16 ADP [cytosol] + 0.0432 capacity pm_folding [cytosol] + 0.432 capacity pm_secretion [cytosol] + macromolecule b3093 (P0AA78) [inner membrane] | several | - | - | -
production reaction for b3114 (µmol) | 0.001 N-Formylmethionyl-tRNA + 1.529 GTP + 2.295 H2O + 0.069 L-Alanyl-tRNA(Ala) + 0.005 L-Cysteinyl-tRNA(Cys) + 0.057 L-Aspartyl-tRNA(Asp) + 0.045 L-Glutamyl-tRNA(Glu) + 0.032 L-Phenylalanyl-tRNA(Phe) + 0.053 Glycyl-tRNA(Gly) + 0.02 L-Histidyl-tRNA(His) + 0.047 L-Isoleucyl-tRNA(Ile) + 0.037 L-Lysine-tRNA (Lys) + 0.069 L-Leucyl-tRNA(Leu) + 0.024 L-Methionyl-tRNA (Met) + 0.031 L-Asparaginyl-tRNA(Asn) + 0.031 L-Prolyl-tRNA(Pro) + 0.029 L-Glutaminyl-tRNA(Gln) + 0.044 L-Arginyl-tRNA(Arg) + 0.038 L-Seryl-tRNA(Ser) + 0.045 L-Threonyl-tRNA(Thr) + 0.045 L-Valyl-tRNA(Val) + 0.007 L-Tryptophanyl-tRNA(Trp) + 0.036 L-Tyrosyl-tRNA(Tyr) + 0.764 ATP → 0.025 TRNA(Met) + 0.001 L-Methionine + 0.001 Formate + 1.529 GDP + 2.293 Phosphate + 3.058 H+ + 0.069 TRNA(Ala) + 0.005 TRNA(Cys) + 0.057 TRNA(Asp) + 0.045 TRNA (Glu) + 0.032 TRNA(Phe) + 0.053 TRNA(Gly) + 0.02 TRNA(His) + 0.047 TRNA(Ile) + 0.037 TRNA(Lys) + 0.069 TRNA(Leu) + 0.031 TRNA Asn C10H17O10PR2 + 0.031 TRNA(Pro) + 0.029 TRNA(Gln) + 0.044 TRNA(Arg) + 0.038 TRNA(Ser) + 0.045 TRNA(Thr) + 0.045 TRNA(Val) + 0.007 TRNA(Trp) + 0.036 TRNA(Tyr) + 0.764 capacity pm_translation + 0.764 ADP + 0.0764 capacity pm_folding + macromolecule b3114 (P42632) | cytosol | - | - | -
production reaction for b3115 (µmol) | 0.001 N-Formylmethionyl-tRNA + 0.805 GTP + 1.209 H2O + 0.039 L-Alanyl-tRNA(Ala) + 0.005 L-Cysteinyl-tRNA(Cys) + 0.017 L-Aspartyl-tRNA(Asp) + 0.029 L-Glutamyl-tRNA(Glu) + 0.013 L-Phenylalanyl-tRNA(Phe) + 0.037 Glycyl-tRNA(Gly) + 0.017 L-Histidyl-tRNA(His) + 0.028 L-Isoleucyl-tRNA(Ile) + 0.009 L-Lysine-tRNA (Lys) + 0.04 L-Leucyl-tRNA(Leu) + 0.011 L-Methionyl-tRNA (Met) + 0.022 L-Asparaginyl-tRNA(Asn) + 0.011 L-Prolyl-tRNA(Pro) + 0.009 L-Glutaminyl-tRNA(Gln) + 0.022 L-Arginyl-tRNA(Arg) + 0.038 L-Seryl-tRNA(Ser) + 0.014 L-Threonyl-tRNA(Thr) + 0.03 L-Valyl-tRNA(Val) + 0.003 L-Tryptophanyl-tRNA(Trp) + 0.008 L-Tyrosyl-tRNA(Tyr) + 0.001 Magnesium + 0.402 ATP → 0.012 TRNA(Met) + 0.001 L-Methionine + 0.001 Formate + 0.805 GDP + 1.207 Phosphate + 1.61 H+ + 0.039 TRNA(Ala) + 0.005 TRNA(Cys) + 0.017 TRNA(Asp) + 0.029 TRNA (Glu) + 0.013 TRNA(Phe) + 0.037 TRNA(Gly) + 0.017 TRNA(His) + 0.028 TRNA(Ile) + 0.009 TRNA(Lys) + 0.04 TRNA(Leu) + 0.022 TRNA Asn C10H17O10PR2 + 0.011 TRNA(Pro) + 0.009 TRNA(Gln) + 0.022 TRNA(Arg) + 0.038 TRNA(Ser) + 0.014 TRNA(Thr) + 0.03 TRNA(Val) + 0.003 TRNA(Trp) + 0.008 TRNA(Tyr) + 0.402 capacity pm_translation + 0.402 ADP + 0.0402 capacity pm_folding + macromolecule b3115 (P11868) | cytosol | - | - | -
production reaction for b3116 (µmol) | 0.001 N-Formylmethionyl-tRNA [cytosol] + 0.887 GTP [cytosol] + 1.332 H2O [cytosol] + 0.035 L-Alanyl-tRNA(Ala) [cytosol] + 0.006 L-Cysteinyl-tRNA(Cys) [cytosol] + 0.011 L-Aspartyl-tRNA(Asp) [cytosol] + 0.012 L-Glutamyl-tRNA(Glu) [cytosol] + 0.036 L-Phenylalanyl-tRNA(Phe) [cytosol] + 0.033 Glycyl-tRNA(Gly) [cytosol] + 0.005 L-Histidyl-tRNA(His) [cytosol] + 0.039 L-Isoleucyl-tRNA(Ile) [cytosol] + 0.019 L-Lysine-tRNA (Lys) [cytosol] + 0.058 L-Leucyl-tRNA(Leu) [cytosol] + 0.016 L-Methionyl-tRNA (Met) [cytosol] + 0.016 L-Asparaginyl-tRNA(Asn) [cytosol] + 0.015 L-Prolyl-tRNA(Pro) [cytosol] + 0.006 L-Glutaminyl-tRNA(Gln) [cytosol] + 0.012 L-Arginyl-tRNA(Arg) [cytosol] + 0.038 L-Seryl-tRNA(Ser) [cytosol] + 0.029 L-Threonyl-tRNA(Thr) [cytosol] + 0.033 L-Valyl-tRNA(Val) [cytosol] + 0.009 L-Tryptophanyl-tRNA(Trp) [cytosol] + 0.015 L-Tyrosyl-tRNA(Tyr) [cytosol] + 0.443 ATP [cytosol] → 0.017 TRNA(Met) [cytosol] + 0.001 L-Methionine [cytosol] + 0.001 Formate [cytosol] + 0.887 GDP [cytosol] + 1.33 Phosphate [cytosol] + 1.774 H+ [cytosol] + 0.035 TRNA(Ala) [cytosol] + 0.006 TRNA(Cys) [cytosol] + 0.011 TRNA(Asp) [cytosol] + 0.012 TRNA (Glu) [cytosol] + 0.036 TRNA(Phe) [cytosol] + 0.033 TRNA(Gly) [cytosol] + 0.005 TRNA(His) [cytosol] + 0.039 TRNA(Ile) [cytosol] + 0.019 TRNA(Lys) [cytosol] + 0.058 TRNA(Leu) [cytosol] + 0.016 TRNA Asn C10H17O10PR2 [cytosol] + 0.015 TRNA(Pro) [cytosol] + 0.006 TRNA(Gln) [cytosol] + 0.012 TRNA(Arg) [cytosol] + 0.038 TRNA(Ser) [cytosol] + 0.029 TRNA(Thr) [cytosol] + 0.033 TRNA(Val) [cytosol] + 0.009 TRNA(Trp) [cytosol] + 0.015 TRNA(Tyr) [cytosol] + 0.443 capacity pm_translation [cytosol] + 0.443 ADP [cytosol] + 0.0443 capacity pm_folding [cytosol] + macromolecule b3116 (P0AAD8) [inner membrane] | several | - | - | -
production reaction for b3117 (µmol) | 0.001 N-Formylmethionyl-tRNA + 0.659 GTP + 0.99 H2O + 0.028 L-Alanyl-tRNA(Ala) + 0.006 L-Cysteinyl-tRNA(Cys) + 0.021 L-Aspartyl-tRNA(Asp) + 0.018 L-Glutamyl-tRNA(Glu) + 0.009 L-Phenylalanyl-tRNA(Phe) + 0.033 Glycyl-tRNA(Gly) + 0.006 L-Histidyl-tRNA(His) + 0.034 L-Isoleucyl-tRNA(Ile) + 0.018 L-Lysine-tRNA (Lys) + 0.021 L-Leucyl-tRNA(Leu) + 0.009 L-Methionyl-tRNA (Met) + 0.014 L-Asparaginyl-tRNA(Asn) + 0.01 L-Prolyl-tRNA(Pro) + 0.009 L-Glutaminyl-tRNA(Gln) + 0.016 L-Arginyl-tRNA(Arg) + 0.023 L-Seryl-tRNA(Ser) + 0.017 L-Threonyl-tRNA(Thr) + 0.029 L-Valyl-tRNA(Val) + 0.008 L-Tyrosyl-tRNA(Tyr) + 0.001 Pyridoxal 5'-phosphate + 0.329 ATP → 0.01 TRNA(Met) + 0.001 L-Methionine + 0.001 Formate + 0.659 GDP + 0.988 Phosphate + 1.318 H+ + 0.028 TRNA(Ala) + 0.006 TRNA(Cys) + 0.021 TRNA(Asp) + 0.018 TRNA (Glu) + 0.009 TRNA(Phe) + 0.033 TRNA(Gly) + 0.006 TRNA(His) + 0.034 TRNA(Ile) + 0.018 TRNA(Lys) + 0.021 TRNA(Leu) + 0.014 TRNA Asn C10H17O10PR2 + 0.01 TRNA(Pro) + 0.009 TRNA(Gln) + 0.016 TRNA(Arg) + 0.023 TRNA(Ser) + 0.017 TRNA(Thr) + 0.029 TRNA(Val) + 0.008 TRNA(Tyr) + 0.329 capacity pm_translation + 0.329 ADP + 0.0329 capacity pm_folding + macromolecule b3117 (P0AGF6) | cytosol | - | - | -
production reaction for b3124 (µmol) | 0.001 N-Formylmethionyl-tRNA + 0.763 GTP + 1.146 H2O + 0.049 L-Alanyl-tRNA(Ala) + 0.005 L-Cysteinyl-tRNA(Cys) + 0.023 L-Aspartyl-tRNA(Asp) + 0.023 L-Glutamyl-tRNA(Glu) + 0.008 L-Phenylalanyl-tRNA(Phe) + 0.05 Glycyl-tRNA(Gly) + 0.009 L-Histidyl-tRNA(His) + 0.033 L-Isoleucyl-tRNA(Ile) + 0.017 L-Lysine-tRNA (Lys) + 0.028 L-Leucyl-tRNA(Leu) + 0.008 L-Methionyl-tRNA (Met) + 0.016 L-Asparaginyl-tRNA(Asn) + 0.012 L-Prolyl-tRNA(Pro) + 0.008 L-Glutaminyl-tRNA(Gln) + 0.012 L-Arginyl-tRNA(Arg) + 0.023 L-Seryl-tRNA(Ser) + 0.019 L-Threonyl-tRNA(Thr) + 0.031 L-Valyl-tRNA(Val) + 0.002 L-Tryptophanyl-tRNA(Trp) + 0.005 L-Tyrosyl-tRNA(Tyr) + 0.381 ATP → 0.009 TRNA(Met) + 0.001 L-Methionine + 0.001 Formate + 0.763 GDP + 1.144 Phosphate + 1.526 H+ + 0.049 TRNA(Ala) + 0.005 TRNA(Cys) + 0.023 TRNA(Asp) + 0.023 TRNA (Glu) + 0.008 TRNA(Phe) + 0.05 TRNA(Gly) + 0.009 TRNA(His) + 0.033 TRNA(Ile) + 0.017 TRNA(Lys) + 0.028 TRNA(Leu) + 0.016 TRNA Asn C10H17O10PR2 + 0.012 TRNA(Pro) + 0.008 TRNA(Gln) + 0.012 TRNA(Arg) + 0.023 TRNA(Ser) + 0.019 TRNA(Thr) + 0.031 TRNA(Val) + 0.002 TRNA(Trp) + 0.005 TRNA(Tyr) + 0.381 capacity pm_translation + 0.381 ADP + 0.0381 capacity pm_folding + macromolecule b3124 (P23524) | cytosol | - | - | -
production reaction for b3125 (µmol) | 0.001 N-Formylmethionyl-tRNA + 0.589 GTP + 0.885 H2O + 0.045 L-Alanyl-tRNA(Ala) + 0.002 L-Cysteinyl-tRNA(Cys) + 0.018 L-Aspartyl-tRNA(Asp) + 0.014 L-Glutamyl-tRNA(Glu) + 0.004 L-Phenylalanyl-tRNA(Phe) + 0.029 Glycyl-tRNA(Gly) + 0.005 L-Histidyl-tRNA(His) + 0.021 L-Isoleucyl-tRNA(Ile) + 0.02 L-Lysine-tRNA (Lys) + 0.028 L-Leucyl-tRNA(Leu) + 0.015 L-Methionyl-tRNA (Met) + 0.01 L-Asparaginyl-tRNA(Asn) + 0.012 L-Prolyl-tRNA(Pro) + 0.005 L-Glutaminyl-tRNA(Gln) + 0.007 L-Arginyl-tRNA(Arg) + 0.015 L-Seryl-tRNA(Ser) + 0.014 L-Threonyl-tRNA(Thr) + 0.024 L-Valyl-tRNA(Val) + 0.006 L-Tyrosyl-tRNA(Tyr) + 0.294 ATP → 0.016 TRNA(Met) + 0.001 L-Methionine + 0.001 Formate + 0.589 GDP + 0.883 Phosphate + 1.178 H+ + 0.045 TRNA(Ala) + 0.002 TRNA(Cys) + 0.018 TRNA(Asp) + 0.014 TRNA (Glu) + 0.004 TRNA(Phe) + 0.029 TRNA(Gly) + 0.005 TRNA(His) + 0.021 TRNA(Ile) + 0.02 TRNA(Lys) + 0.028 TRNA(Leu) + 0.01 TRNA Asn C10H17O10PR2 + 0.012 TRNA(Pro) + 0.005 TRNA(Gln) + 0.007 TRNA(Arg) + 0.015 TRNA(Ser) + 0.014 TRNA(Thr) + 0.024 TRNA(Val) + 0.006 TRNA(Tyr) + 0.294 capacity pm_translation + 0.294 ADP + 0.0294 capacity pm_folding + macromolecule b3125 (P0ABQ2) | cytosol | - | - | -
production reaction for b3126 (µmol) | 0.001 N-Formylmethionyl-tRNA + 0.513 GTP + 0.771 H2O + 0.033 L-Alanyl-tRNA(Ala) + 0.001 L-Cysteinyl-tRNA(Cys) + 0.014 L-Aspartyl-tRNA(Asp) + 0.012 L-Glutamyl-tRNA(Glu) + 0.014 L-Phenylalanyl-tRNA(Phe) + 0.02 Glycyl-tRNA(Gly) + 0.006 L-Histidyl-tRNA(His) + 0.017 L-Isoleucyl-tRNA(Ile) + 0.012 L-Lysine-tRNA (Lys) + 0.02 L-Leucyl-tRNA(Leu) + 0.003 L-Methionyl-tRNA (Met) + 0.013 L-Asparaginyl-tRNA(Asn) + 0.014 L-Prolyl-tRNA(Pro) + 0.01 L-Glutaminyl-tRNA(Gln) + 0.009 L-Arginyl-tRNA(Arg) + 0.017 L-Seryl-tRNA(Ser) + 0.011 L-Threonyl-tRNA(Thr) + 0.023 L-Valyl-tRNA(Val) + 0.003 L-Tryptophanyl-tRNA(Trp) + 0.004 L-Tyrosyl-tRNA(Tyr) + 0.001 Magnesium + 0.256 ATP → 0.004 TRNA(Met) + 0.001 L-Methionine + 0.001 Formate + 0.513 GDP + 0.769 Phosphate + 1.026 H+ + 0.033 TRNA(Ala) + 0.001 TRNA(Cys) + 0.014 TRNA(Asp) + 0.012 TRNA (Glu) + 0.014 TRNA(Phe) + 0.02 TRNA(Gly) + 0.006 TRNA(His) + 0.017 TRNA(Ile) + 0.012 TRNA(Lys) + 0.02 TRNA(Leu) + 0.013 TRNA Asn C10H17O10PR2 + 0.014 TRNA(Pro) + 0.01 TRNA(Gln) + 0.009 TRNA(Arg) + 0.017 TRNA(Ser) + 0.011 TRNA(Thr) + 0.023 TRNA(Val) + 0.003 TRNA(Trp) + 0.004 TRNA(Tyr) + 0.256 capacity pm_translation + 0.256 ADP + 0.0256 capacity pm_folding + macromolecule b3126 (P23522) | cytosol | - | - | -
production reaction for b3127 (µmol) | 0.001 N-Formylmethionyl-tRNA [cytosol] + 0.889 GTP [cytosol] + 1.335 H2O [cytosol] + 0.04 L-Alanyl-tRNA(Ala) [cytosol] + 0.005 L-Cysteinyl-tRNA(Cys) [cytosol] + 0.011 L-Aspartyl-tRNA(Asp) [cytosol] + 0.013 L-Glutamyl-tRNA(Glu) [cytosol] + 0.039 L-Phenylalanyl-tRNA(Phe) [cytosol] + 0.04 Glycyl-tRNA(Gly) [cytosol] + 0.007 L-Histidyl-tRNA(His) [cytosol] + 0.03 L-Isoleucyl-tRNA(Ile) [cytosol] + 0.022 L-Lysine-tRNA (Lys) [cytosol] + 0.056 L-Leucyl-tRNA(Leu) [cytosol] + 0.019 L-Methionyl-tRNA (Met) [cytosol] + 0.013 L-Asparaginyl-tRNA(Asn) [cytosol] + 0.016 L-Prolyl-tRNA(Pro) [cytosol] + 0.008 L-Glutaminyl-tRNA(Gln) [cytosol] + 0.01 L-Arginyl-tRNA(Arg) [cytosol] + 0.029 L-Seryl-tRNA(Ser) [cytosol] + 0.023 L-Threonyl-tRNA(Thr) [cytosol] + 0.037 L-Valyl-tRNA(Val) [cytosol] + 0.012 L-Tryptophanyl-tRNA(Trp) [cytosol] + 0.014 L-Tyrosyl-tRNA(Tyr) [cytosol] + 0.444 ATP [cytosol] → 0.02 TRNA(Met) [cytosol] + 0.001 L-Methionine [cytosol] + 0.001 Formate [cytosol] + 0.889 GDP [cytosol] + 1.333 Phosphate [cytosol] + 1.778 H+ [cytosol] + 0.04 TRNA(Ala) [cytosol] + 0.005 TRNA(Cys) [cytosol] + 0.011 TRNA(Asp) [cytosol] + 0.013 TRNA (Glu) [cytosol] + 0.039 TRNA(Phe) [cytosol] + 0.04 TRNA(Gly) [cytosol] + 0.007 TRNA(His) [cytosol] + 0.03 TRNA(Ile) [cytosol] + 0.022 TRNA(Lys) [cytosol] + 0.056 TRNA(Leu) [cytosol] + 0.013 TRNA Asn C10H17O10PR2 [cytosol] + 0.016 TRNA(Pro) [cytosol] + 0.008 TRNA(Gln) [cytosol] + 0.01 TRNA(Arg) [cytosol] + 0.029 TRNA(Ser) [cytosol] + 0.023 TRNA(Thr) [cytosol] + 0.037 TRNA(Val) [cytosol] + 0.012 TRNA(Trp) [cytosol] + 0.014 TRNA(Tyr) [cytosol] + 0.444 capacity pm_translation [cytosol] + 0.444 ADP [cytosol] + 0.0444 capacity pm_folding [cytosol] + macromolecule b3127 (P0AA80) [inner membrane] | several | - | - | -
production reaction for b3132 (µmol) | 0.001 N-Formylmethionyl-tRNA + 0.853 GTP + 1.281 H2O + 0.052 L-Alanyl-tRNA(Ala) + 0.007 L-Cysteinyl-tRNA(Cys) + 0.027 L-Aspartyl-tRNA(Asp) + 0.027 L-Glutamyl-tRNA(Glu) + 0.013 L-Phenylalanyl-tRNA(Phe) + 0.023 Glycyl-tRNA(Gly) + 0.017 L-Histidyl-tRNA(His) + 0.024 L-Isoleucyl-tRNA(Ile) + 0.012 L-Lysine-tRNA (Lys) + 0.045 L-Leucyl-tRNA(Leu) + 0.007 L-Methionyl-tRNA (Met) + 0.013 L-Asparaginyl-tRNA(Asn) + 0.025 L-Prolyl-tRNA(Pro) + 0.025 L-Glutaminyl-tRNA(Gln) + 0.021 L-Arginyl-tRNA(Arg) + 0.021 L-Seryl-tRNA(Ser) + 0.02 L-Threonyl-tRNA(Thr) + 0.026 L-Valyl-tRNA(Val) + 0.004 L-Tryptophanyl-tRNA(Trp) + 0.017 L-Tyrosyl-tRNA(Tyr) + 0.426 ATP → 0.008 TRNA(Met) + 0.001 L-Methionine + 0.001 Formate + 0.853 GDP + 1.279 Phosphate + 1.706 H+ + 0.052 TRNA(Ala) + 0.007 TRNA(Cys) + 0.027 TRNA(Asp) + 0.027 TRNA (Glu) + 0.013 TRNA(Phe) + 0.023 TRNA(Gly) + 0.017 TRNA(His) + 0.024 TRNA(Ile) + 0.012 TRNA(Lys) + 0.045 TRNA(Leu) + 0.013 TRNA Asn C10H17O10PR2 + 0.025 TRNA(Pro) + 0.025 TRNA(Gln) + 0.021 TRNA(Arg) + 0.021 TRNA(Ser) + 0.02 TRNA(Thr) + 0.026 TRNA(Val) + 0.004 TRNA(Trp) + 0.017 TRNA(Tyr) + 0.426 capacity pm_translation + 0.426 ADP + 0.0426 capacity pm_folding + macromolecule b3132 (P0C8K0) | cytosol | - | - | -
production reaction for b3137 (µmol) | 0.001 N-Formylmethionyl-tRNA + 0.573 GTP + 0.861 H2O + 0.032 L-Alanyl-tRNA(Ala) + 0.005 L-Cysteinyl-tRNA(Cys) + 0.018 L-Aspartyl-tRNA(Asp) + 0.02 L-Glutamyl-tRNA(Glu) + 0.011 L-Phenylalanyl-tRNA(Phe) + 0.017 Glycyl-tRNA(Gly) + 0.01 L-Histidyl-tRNA(His) + 0.017 L-Isoleucyl-tRNA(Ile) + 0.013 L-Lysine-tRNA (Lys) + 0.022 L-Leucyl-tRNA(Leu) + 0.008 L-Methionyl-tRNA (Met) + 0.011 L-Asparaginyl-tRNA(Asn) + 0.011 L-Prolyl-tRNA(Pro) + 0.007 L-Glutaminyl-tRNA(Gln) + 0.014 L-Arginyl-tRNA(Arg) + 0.019 L-Seryl-tRNA(Ser) + 0.013 L-Threonyl-tRNA(Thr) + 0.029 L-Valyl-tRNA(Val) + 0.001 L-Tryptophanyl-tRNA(Trp) + 0.008 L-Tyrosyl-tRNA(Tyr) + 0.001 Zinc + 0.286 ATP → 0.009 TRNA(Met) + 0.001 L-Methionine + 0.001 Formate + 0.573 GDP + 0.859 Phosphate + 1.146 H+ + 0.032 TRNA(Ala) + 0.005 TRNA(Cys) + 0.018 TRNA(Asp) + 0.02 TRNA (Glu) + 0.011 TRNA(Phe) + 0.017 TRNA(Gly) + 0.01 TRNA(His) + 0.017 TRNA(Ile) + 0.013 TRNA(Lys) + 0.022 TRNA(Leu) + 0.011 TRNA Asn C10H17O10PR2 + 0.011 TRNA(Pro) + 0.007 TRNA(Gln) + 0.014 TRNA(Arg) + 0.019 TRNA(Ser) + 0.013 TRNA(Thr) + 0.029 TRNA(Val) + 0.001 TRNA(Trp) + 0.008 TRNA(Tyr) + 0.286 capacity pm_translation + 0.286 ADP + 0.0286 capacity pm_folding + macromolecule b3137 (P0AB74) | cytosol | - | - | -
production reaction for b3161 (µmol) | 0.001 N-Formylmethionyl-tRNA [cytosol] + 0.829 GTP [cytosol] + 1.245 H2O [cytosol] + 0.045 L-Alanyl-tRNA(Ala) [cytosol] + 0.003 L-Cysteinyl-tRNA(Cys) [cytosol] + 0.009 L-Aspartyl-tRNA(Asp) [cytosol] + 0.005 L-Glutamyl-tRNA(Glu) [cytosol] + 0.031 L-Phenylalanyl-tRNA(Phe) [cytosol] + 0.041 Glycyl-tRNA(Gly) [cytosol] + 0.006 L-Histidyl-tRNA(His) [cytosol] + 0.027 L-Isoleucyl-tRNA(Ile) [cytosol] + 0.013 L-Lysine-tRNA (Lys) [cytosol] + 0.061 L-Leucyl-tRNA(Leu) [cytosol] + 0.013 L-Methionyl-tRNA (Met) [cytosol] + 0.015 L-Asparaginyl-tRNA(Asn) [cytosol] + 0.017 L-Prolyl-tRNA(Pro) [cytosol] + 0.004 L-Glutaminyl-tRNA(Gln) [cytosol] + 0.01 L-Arginyl-tRNA(Arg) [cytosol] + 0.031 L-Seryl-tRNA(Ser) [cytosol] + 0.025 L-Threonyl-tRNA(Thr) [cytosol] + 0.035 L-Valyl-tRNA(Val) [cytosol] + 0.008 L-Tryptophanyl-tRNA(Trp) [cytosol] + 0.015 L-Tyrosyl-tRNA(Tyr) [cytosol] + 0.414 ATP [cytosol] → 0.014 TRNA(Met) [cytosol] + 0.001 L-Methionine [cytosol] + 0.001 Formate [cytosol] + 0.829 GDP [cytosol] + 1.243 Phosphate [cytosol] + 1.658 H+ [cytosol] + 0.045 TRNA(Ala) [cytosol] + 0.003 TRNA(Cys) [cytosol] + 0.009 TRNA(Asp) [cytosol] + 0.005 TRNA (Glu) [cytosol] + 0.031 TRNA(Phe) [cytosol] + 0.041 TRNA(Gly) [cytosol] + 0.006 TRNA(His) [cytosol] + 0.027 TRNA(Ile) [cytosol] + 0.013 TRNA(Lys) [cytosol] + 0.061 TRNA(Leu) [cytosol] + 0.015 TRNA Asn C10H17O10PR2 [cytosol] + 0.017 TRNA(Pro) [cytosol] + 0.004 TRNA(Gln) [cytosol] + 0.01 TRNA(Arg) [cytosol] + 0.031 TRNA(Ser) [cytosol] + 0.025 TRNA(Thr) [cytosol] + 0.035 TRNA(Val) [cytosol] + 0.008 TRNA(Trp) [cytosol] + 0.015 TRNA(Tyr) [cytosol] + 0.414 capacity pm_translation [cytosol] + 0.414 ADP [cytosol] + 0.0414 capacity pm_folding [cytosol] + macromolecule b3161 (P0AAD2) [inner membrane] | several | - | - | -
production reaction for b3164 (µmol) | 0.001 N-Formylmethionyl-tRNA + 1.423 GTP + 2.136 H2O + 0.073 L-Alanyl-tRNA(Ala) + 0.001 L-Cysteinyl-tRNA(Cys) + 0.042 L-Aspartyl-tRNA(Asp) + 0.06 L-Glutamyl-tRNA(Glu) + 0.019 L-Phenylalanyl-tRNA(Phe) + 0.063 Glycyl-tRNA(Gly) + 0.011 L-Histidyl-tRNA(His) + 0.052 L-Isoleucyl-tRNA(Ile) + 0.034 L-Lysine-tRNA (Lys) + 0.051 L-Leucyl-tRNA(Leu) + 0.021 L-Methionyl-tRNA (Met) + 0.02 L-Asparaginyl-tRNA(Asn) + 0.031 L-Prolyl-tRNA(Pro) + 0.032 L-Glutaminyl-tRNA(Gln) + 0.044 L-Arginyl-tRNA(Arg) + 0.031 L-Seryl-tRNA(Ser) + 0.041 L-Threonyl-tRNA(Thr) + 0.07 L-Valyl-tRNA(Val) + 0.002 L-Tryptophanyl-tRNA(Trp) + 0.013 L-Tyrosyl-tRNA(Tyr) + 0.001 Magnesium + 0.711 ATP → 0.022 TRNA(Met) + 0.001 L-Methionine + 0.001 Formate + 1.423 GDP + 2.134 Phosphate + 2.846 H+ + 0.073 TRNA(Ala) + 0.001 TRNA(Cys) + 0.042 TRNA(Asp) + 0.06 TRNA (Glu) + 0.019 TRNA(Phe) + 0.063 TRNA(Gly) + 0.011 TRNA(His) + 0.052 TRNA(Ile) + 0.034 TRNA(Lys) + 0.051 TRNA(Leu) + 0.02 TRNA Asn C10H17O10PR2 + 0.031 TRNA(Pro) + 0.032 TRNA(Gln) + 0.044 TRNA(Arg) + 0.031 TRNA(Ser) + 0.041 TRNA(Thr) + 0.07 TRNA(Val) + 0.002 TRNA(Trp) + 0.013 TRNA(Tyr) + 0.711 capacity pm_translation + 0.711 ADP + 0.0711 capacity pm_folding + macromolecule b3164 (P05055) | cytosol | - | - | -
production reaction for b3165 (µmol) | 0.001 N-Formylmethionyl-tRNA + 0.179 GTP + 0.27 H2O + 0.007 L-Alanyl-tRNA(Ala) + 0.005 L-Aspartyl-tRNA(Asp) + 0.005 L-Glutamyl-tRNA(Glu) + 0.002 L-Phenylalanyl-tRNA(Phe) + 0.005 Glycyl-tRNA(Gly) + 0.005 L-Histidyl-tRNA(His) + 0.003 L-Isoleucyl-tRNA(Ile) + 0.006 L-Lysine-tRNA (Lys) + 0.012 L-Leucyl-tRNA(Leu) + 0.002 L-Methionyl-tRNA (Met) + 0.002 L-Asparaginyl-tRNA(Asn) + 0.005 L-Glutaminyl-tRNA(Gln) + 0.011 L-Arginyl-tRNA(Arg) + 0.006 L-Seryl-tRNA(Ser) + 0.006 L-Threonyl-tRNA(Thr) + 0.005 L-Valyl-tRNA(Val) + 0.002 L-Tyrosyl-tRNA(Tyr) + 0.089 ATP → 0.003 TRNA(Met) + 0.001 L-Methionine + 0.001 Formate + 0.179 GDP + 0.268 Phosphate + 0.358 H+ + 0.007 TRNA(Ala) + 0.005 TRNA(Asp) + 0.005 TRNA (Glu) + 0.002 TRNA(Phe) + 0.005 TRNA(Gly) + 0.005 TRNA(His) + 0.003 TRNA(Ile) + 0.006 TRNA(Lys) + 0.012 TRNA(Leu) + 0.002 TRNA Asn C10H17O10PR2 + 0.005 TRNA(Gln) + 0.011 TRNA(Arg) + 0.006 TRNA(Ser) + 0.006 TRNA(Thr) + 0.005 TRNA(Val) + 0.002 TRNA(Tyr) + 0.089 capacity pm_translation + 0.089 ADP + 0.0089 capacity pm_folding + macromolecule b3165 (P0ADZ4) | cytosol | - | - | -
production reaction for b3168 (µmol) | 0.001 N-Formylmethionyl-tRNA + 1.781 GTP + 2.673 H2O + 0.109 L-Alanyl-tRNA(Ala) + 0.003 L-Cysteinyl-tRNA(Cys) + 0.048 L-Aspartyl-tRNA(Asp) + 0.099 L-Glutamyl-tRNA(Glu) + 0.015 L-Phenylalanyl-tRNA(Phe) + 0.068 Glycyl-tRNA(Gly) + 0.015 L-Histidyl-tRNA(His) + 0.047 L-Isoleucyl-tRNA(Ile) + 0.066 L-Lysine-tRNA (Lys) + 0.054 L-Leucyl-tRNA(Leu) + 0.021 L-Methionyl-tRNA (Met) + 0.029 L-Asparaginyl-tRNA(Asn) + 0.021 L-Prolyl-tRNA(Pro) + 0.046 L-Glutaminyl-tRNA(Gln) + 0.067 L-Arginyl-tRNA(Arg) + 0.044 L-Seryl-tRNA(Ser) + 0.042 L-Threonyl-tRNA(Thr) + 0.083 L-Valyl-tRNA(Val) + 0.002 L-Tryptophanyl-tRNA(Trp) + 0.011 L-Tyrosyl-tRNA(Tyr) + 0.89 ATP → 0.022 TRNA(Met) + 0.001 L-Methionine + 0.001 Formate + 1.781 GDP + 2.671 Phosphate + 3.562 H+ + 0.109 TRNA(Ala) + 0.003 TRNA(Cys) + 0.048 TRNA(Asp) + 0.099 TRNA (Glu) + 0.015 TRNA(Phe) + 0.068 TRNA(Gly) + 0.015 TRNA(His) + 0.047 TRNA(Ile) + 0.066 TRNA(Lys) + 0.054 TRNA(Leu) + 0.029 TRNA Asn C10H17O10PR2 + 0.021 TRNA(Pro) + 0.046 TRNA(Gln) + 0.067 TRNA(Arg) + 0.044 TRNA(Ser) + 0.042 TRNA(Thr) + 0.083 TRNA(Val) + 0.002 TRNA(Trp) + 0.011 TRNA(Tyr) + 0.89 capacity pm_translation + 0.89 ADP + 0.089 capacity pm_folding + macromolecule b3168 (P0A705) | cytosol | - | - | -
production reaction for b3169 (µmol) | 0.001 N-Formylmethionyl-tRNA + 0.991 GTP + 1.488 H2O + 0.058 L-Alanyl-tRNA(Ala) + 0.003 L-Cysteinyl-tRNA(Cys) + 0.042 L-Aspartyl-tRNA(Asp) + 0.056 L-Glutamyl-tRNA(Glu) + 0.014 L-Phenylalanyl-tRNA(Phe) + 0.028 Glycyl-tRNA(Gly) + 0.004 L-Histidyl-tRNA(His) + 0.033 L-Isoleucyl-tRNA(Ile) + 0.025 L-Lysine-tRNA (Lys) + 0.043 L-Leucyl-tRNA(Leu) + 0.01 L-Methionyl-tRNA (Met) + 0.019 L-Asparaginyl-tRNA(Asn) + 0.014 L-Prolyl-tRNA(Pro) + 0.019 L-Glutaminyl-tRNA(Gln) + 0.033 L-Arginyl-tRNA(Arg) + 0.015 L-Seryl-tRNA(Ser) + 0.024 L-Threonyl-tRNA(Thr) + 0.045 L-Valyl-tRNA(Val) + 0.004 L-Tryptophanyl-tRNA(Trp) + 0.006 L-Tyrosyl-tRNA(Tyr) + 0.495 ATP → 0.011 TRNA(Met) + 0.001 L-Methionine + 0.001 Formate + 0.991 GDP + 1.486 Phosphate + 1.982 H+ + 0.058 TRNA(Ala) + 0.003 TRNA(Cys) + 0.042 TRNA(Asp) + 0.056 TRNA (Glu) + 0.014 TRNA(Phe) + 0.028 TRNA(Gly) + 0.004 TRNA(His) + 0.033 TRNA(Ile) + 0.025 TRNA(Lys) + 0.043 TRNA(Leu) + 0.019 TRNA Asn C10H17O10PR2 + 0.014 TRNA(Pro) + 0.019 TRNA(Gln) + 0.033 TRNA(Arg) + 0.015 TRNA(Ser) + 0.024 TRNA(Thr) + 0.045 TRNA(Val) + 0.004 TRNA(Trp) + 0.006 TRNA(Tyr) + 0.495 capacity pm_translation + 0.495 ADP + 0.0495 capacity pm_folding + macromolecule b3169 (P0AFF6) | cytosol | - | - | -